Pathway: Glutathione metabolism - Saccharolobus islandicus Y.G.57.14
KEGG pathway siy00480
Organism: Saccharolobus islandicus Y.G.57.14 (Prokaryotes > Archaea > Thermoproteota > Saccharolobus)
Derived from the reference map by orthology, which does not show that the pathway is active here.
Class: Metabolism > Metabolism of other amino acids

Reactions:
* Glutathione => Cys-Gly + L-Glutamate. Glutathione + H2O <=> Cys-Gly + L-Glutamate (R00494, EC 3.4.19.13). Catalysed by gamma-glutamyltranspeptidase / glutathione hydrolase: YG5714_2270.
* Glutathione + L-Amino acid => (5-L-Glutamyl)-L-amino acid + Cys-Gly. Glutathione + L-Amino acid <=> Cys-Gly + (5-L-Glutamyl)-L-amino acid (R01262, EC 2.3.2.2). Catalysed by gamma-glutamyltranspeptidase / glutathione hydrolase: YG5714_2270.
* R-S-Glutathione => R-S-Cysteinylglycine + L-Glutamate. R-S-Glutathione + H2O <=> R-S-Cysteinylglycine + L-Glutamate (R03916, EC 2.3.2.2). Catalysed by gamma-glutamyltranspeptidase / glutathione hydrolase: YG5714_2270.
* NADP+ => NADPH. Isocitrate + NADP+ <=> 2-Oxoglutarate + CO2 + NADPH + H+ (R00267, EC 1.1.1.42). Catalysed by isocitrate dehydrogenase: YG5714_2980.
* Putrescine => Spermidine. S-Adenosylmethioninamine + Putrescine <=> 5'-Methylthioadenosine + Spermidine (R01920, EC 2.5.1.16). Catalysed by spermidine synthase: YG5714_1380.
* Cadaverine => Aminopropylcadaverine. S-Adenosylmethioninamine + Cadaverine <=> 5'-Methylthioadenosine + Aminopropylcadaverine (R08359, EC 2.5.1.16). Catalysed by spermidine synthase: YG5714_1380.
